One subsystem of ipbe_blood_stanway2019 (maureencarey/paradigm), a genome-scale metabolic model of an organism or community that the file does not name: 17 reactions and 11 genes.

1. L-cysteinylglycine dipeptidase, EC 3.4.11.1, 3.4.11.2, 3.4.11.23, 3.4.13.-
   H2O + Cys-Gly => Glycine + L-Cysteine  (cytosol)
   Genes: PBANKA_1309900

2. gamma-L-glutamyl-L-cysteine:glycine ligase (ADP-forming), EC 6.3.2.3
   ATP + Glycine + gamma-L-Glutamyl-L-cysteine => ADP + Orthophosphate + Glutathione + H+  (cytosol)
   Genes: PBANKA_1111800

3. gamma-L-glutamyl-L-2-aminobutyrate:glycine ligase (ADP-forming), EC 6.3.2.3
   ATP + Glycine + gamma-L-Glutamyl-L-2-aminobutyrate => ADP + Orthophosphate + Ophthalmate  (cytosol)
   Genes: PBANKA_1111800

4. L-glutamate:L-cysteine gamma-ligase (ADP-forming), EC 6.3.2.2
   ATP + L-Glutamate + L-Cysteine => ADP + Orthophosphate + H+ + gamma-L-Glutamyl-L-cysteine  (cytosol)
   Genes: PBANKA_0819800

5. L-cysteine:2-oxoglutarate aminotransferase, EC 2.6.1.1
   2-Oxoglutarate + L-Cysteine <=> DL-Glutamate + Mercaptopyruvate  (cytosol)
   Genes: PBANKA_0302300

6. 3-Mercaptolactate:NAD+ oxidoreductase, EC 1.1.1.27
   NAD+ + 3-Mercaptolactate <=> NADH + H+ + Mercaptopyruvate  (cytosol)
   Genes: PBANKA_1340100

7. L-cysteate:2-oxoglutarate aminotransferase, EC 2.6.1.1
   2-Oxoglutarate + L-Cysteate <=> L-Glutamate + 3-Sulfopyruvate  (cytosol)
   Genes: PBANKA_0302300

8. 3-sulfino-L-alanine:2-oxoglutarate aminotransferase, EC 2.6.1.1
   2-Oxoglutarate + 3-Sulfino-L-alanine <=> L-Glutamate + 3-Sulfinylpyruvate  (cytosol)
   Genes: PBANKA_0302300

9. L-glutamate:2-aminobutanoate gamma-ligase (ADP-forming), EC 6.3.2.2
   ATP + L-Glutamate + (S)-2-Aminobutanoate => ADP + Orthophosphate + gamma-L-Glutamyl-L-2-aminobutyrate  (cytosol)
   Genes: PBANKA_0819800

10. (2R)-3-sulfolactate:NAD+ oxidoreductase, EC 1.1.1.37, 1.1.1.337
   NAD+ + (2R)-3-Sulfolactate <=> NADH + H+ + 3-Sulfopyruvate  (cytosol)
   Genes: PBANKA_1117700

11. L-cysteinylglycine dipeptidase, EC 3.4.11.1, 3.4.11.2, 3.4.11.23, 3.4.13.-
   H2O + R-S-Cysteinylglycine => Glycine + S-Substituted L-cysteine  (cytosol)
   Genes: PBANKA_1309900

12. N-Formyl-L-methionine amidohydrolase, EC 3.5.1.31
   H2O + N-Formyl-L-methionine => Formate + L-Methionine  (apicoplast)
   Genes: PBANKA_0809300

13. ATP:L-methionine S-adenosyltransferase, EC 2.5.1.6
   H2O + ATP + L-Methionine => Orthophosphate + Diphosphate + S-Adenosyl-L-methionine  (cytosol)
   Genes: PBANKA_0823100

14. S-adenosyl-L-methionine carboxy-lyase [(5-deoxy-5-adenosyl)(3-aminopropyl)methylsulfonium-forming], EC 4.1.1.50
   S-Adenosyl-L-methionine + H+ => CO2 + S-Adenosylmethioninamine  (cytosol)
   Genes: PBANKA_0516900

15. S-Adenosyl-L-methionine:L-homocysteine S-methyltransferase, EC 2.1.1.10
   S-Adenosyl-L-methionine + L-Homocysteine <=> S-Adenosyl-L-homocysteine + L-Methionine + H+  (cytosol)
   Genes: putative_PBANKA_1448300

16. S-Adenosyl-L-methionine:L-methionine S-methyltransferase, EC 2.1.1.12
   S-Adenosyl-L-methionine + L-Methionine <=> S-Adenosyl-L-homocysteine + S-Methyl-L-methionine  (cytosol)
   Genes: putative_PBANKA_1237000

17. S-methyl-L-methionine:L-homocysteine S-methyltransferase
   L-Homocysteine + S-Methyl-L-methionine <=> 2 L-Methionine + H+  (cytosol)

Genes: PBANKA_0823100, PBANKA_1111800, PBANKA_0819800, PBANKA_0302300, PBANKA_1309900, PBANKA_1340100, PBANKA_1117700, PBANKA_0516900, PBANKA_0809300, putative_PBANKA_1448300, putative_PBANKA_1237000

Subsystem: Cysteine and methionine metabolism